One subsystem of Model Exported from COBRA Toolbox (emilpaulitz/PCM), a genome-scale metabolic model of an organism or community that the file does not name: 17 reactions and 13 genes.

reaction | equation | compartment | EC | gene rule | PMID
Chorismate pyruvate-lyase (amino-accepting) | Glutamine + Chorismate -> Pyruvate + Glutamate + H+, proton + Anthranilate | chloroplast | 4.1.3.27 | ATBur_0_2G28700 and At1g24807 and At3g55870 and At5g57890 | -
(1S,2R)-1-C-(indol-3-yl)glycerol 3-phosphate D-glyceraldehyde-3-phosphate-lyase (reversible) | 2 H+, proton + Glyceraldehyde 3-phosphate + Indole -> Indoleglycerol phosphate | chloroplast | 4.2.1.20 | ATBur_0_3G49860 and ATBur_0_4G34240 | -
(1S,2R)-1-C-(indol-3-yl)glycerol 3-phosphate D-glyceraldehyde-3-phosphate-lyase | Indoleglycerol phosphate -> 2 H+, proton + Glyceraldehyde 3-phosphate + Indole | chloroplast | 4.2.1.20 | ATBur_0_3G49860 and ATBur_0_4G34240 | -
(1S,2R)-1-C-(indol-3-yl)glycerol 3-phosphate D-glyceraldehyde-3-phosphate-lyase (reversible) | 2 H+, proton + Glyceraldehyde 3-phosphate + Indole -> Indoleglycerol phosphate | chloroplast | 4.2.1.20 | ATBur_0_3G49860 and ATBur_0_5G53590 | -
(1S,2R)-1-C-(indol-3-yl)glycerol 3-phosphate D-glyceraldehyde-3-phosphate-lyase | Indoleglycerol phosphate -> 2 H+, proton + Glyceraldehyde 3-phosphate + Indole | chloroplast | 4.2.1.20 | ATBur_0_3G49860 and ATBur_0_5G53590 | -
N-(5-Phospho-beta-D-ribosyl)anthranilate ketol-isomerase | 3 H+, proton + N-(5-Phospho-D-ribosyl)anthranilate -> 1-(2-Carboxyphenylamino)-1-deoxy-D-ribulose 5-phosphate | chloroplast | 5.3.1.24 | ATBur_0_1G36100 | -
1-(2-Carboxyphenylamino)-1-deoxy-D-ribulose-5-phosphate carboxy-lyase(cyclizing) | 1-(2-Carboxyphenylamino)-1-deoxy-D-ribulose 5-phosphate -> H2O, water + Indoleglycerol phosphate + CO2, carbon dioxide | chloroplast | 4.1.1.48 | - | -
N-(5-Phospho-beta-D-ribosyl)anthranilate ketol-isomerase | 3 H+, proton + N-(5-Phospho-D-ribosyl)anthranilate -> 1-(2-Carboxyphenylamino)-1-deoxy-D-ribulose 5-phosphate | chloroplast | 5.3.1.24 | ATBur_0_5G14430 | -
L-serine hydro-lyase (adding indole; L-tryptophan-forming) | Indole + Serine -> H2O, water + L-Tryptophan | chloroplast | 4.2.1.20 | ATBur_0_3G49860 and ATBur_0_4G34240 | -
L-serine hydro-lyase (adding indole; L-tryptophan-forming) | Indole + Serine -> H2O, water + L-Tryptophan | chloroplast | 4.2.1.20 | ATBur_0_3G49860 and ATBur_0_5G53590 | -
N-(5-Phospho-D-ribosyl)anthranilate:pyrophosphate phosphoribosyl-transferase (reversible) | Anthranilate + 5-Phosphoribosyl 1-pyrophosphate -> Diphosphate, Pyrophosphate + N-(5-Phospho-D-ribosyl)anthranilate | chloroplast | 2.4.2.18 | ATBur_0_5G25720 | -
N-(5-Phospho-D-ribosyl)anthranilate:pyrophosphate phosphoribosyl-transferase | Diphosphate, Pyrophosphate + N-(5-Phospho-D-ribosyl)anthranilate -> Anthranilate + 5-Phosphoribosyl 1-pyrophosphate | chloroplast | 2.4.2.18 | ATBur_0_5G25720 | -
Chorismate pyruvate-lyase (amino-accepting) | Glutamine + Chorismate -> Pyruvate + Glutamate + H+, proton + Anthranilate | chloroplast | 4.1.3.27 | ATBur_0_2G28700 and At1g24909 and At3g55870 and At5g57890 | -
Chorismate pyruvate-lyase (amino-accepting) | Glutamine + Chorismate -> Pyruvate + Glutamate + H+, proton + Anthranilate | chloroplast | 4.1.3.27 | ATBur_0_2G28700 and At1g25220 and At3g55870 and At5g57890 | -
Chorismate pyruvate-lyase (amino-accepting) | Glutamine + Chorismate -> Pyruvate + Glutamate + H+, proton + Anthranilate | chloroplast | 4.1.3.27 | ATBur_0_2G28700 and At1g24807 and At5g05730 and At5g57890 | -
Chorismate pyruvate-lyase (amino-accepting) | Glutamine + Chorismate -> Pyruvate + Glutamate + H+, proton + Anthranilate | chloroplast | 4.1.3.27 | ATBur_0_2G28700 and At1g24909 and At5g05730 and At5g57890 | -
Chorismate pyruvate-lyase (amino-accepting) | Glutamine + Chorismate -> Pyruvate + Glutamate + H+, proton + Anthranilate | chloroplast | 4.1.3.27 | ATBur_0_2G28700 and At1g25220 and At5g05730 and At5g57890 | -

Subsystem: MetaCyc:L-tryptophan biosynthesis